One subsystem of Escherichia coli str. K-12 substr. MG1655 (brsynth/rpExtractSink), a genome-scale metabolic model of Escherichia coli K-12: 10 reactions and 14 genes.
The model file names no subsystems; reactions are grouped by the subsystem or pathway that their identifiers have in BiGG, VMH, KEGG or MetaCyc, so a group may be only a fragment of its pathway.

1. R27A5E88F, EC 5.1.1.3
   D-glutamate <-> L-glutamate  (cytoplasm)
   Genes: MURI_ECOLI

2. R2A514FF5, EC 6.3.1.2
   NH4(+) + ATP + L-glutamate -> H(+) + L-glutamine + ADP + phosphate  (cytoplasm)
   Genes: GLN1B_ECOLI or PUUA_ECOLI

3. R1D91677F, EC 1.4.1.13, 1.4.7.1, 3.5.1.2, 3.5.1.38, 4.3.3.6, 6.3.4.2, 6.3.5.2, 6.3.5.4, 6.3.5.5
   H2O + L-glutamine -> NH4(+) + L-glutamate  (cytoplasm)
   Genes: GLSA1_ECOLI or GLSA2_ECOLI or PABB_ECOLI

4. R18775C3C, EC 6.3.1.1, 6.3.5.4
   NH4(+) + ATP + L-aspartate -> H(+) + diphosphate + AMP + L-asparagine  (cytoplasm)
   Genes: ASNA_ECOLI

5. R3DEA5779, EC 3.5.1.1, 3.5.1.38, 3.5.5.4
   L-asparagine + H2O -> NH4(+) + L-aspartate  (cytoplasm)
   Genes: ASPG1_ECOLI or IAAA_ECOLI

6. R8C012C2B, EC 6.3.5.4
   H2O + ATP + L-glutamine + L-aspartate -> H(+) + diphosphate + AMP + L-asparagine + L-glutamate  (cytoplasm)
   Genes: ASNB_ECOLI

7. R90B66DB3, EC 4.3.1.1
   L-aspartate -> NH4(+) + fumarate  (cytoplasm)
   Genes: ASPA_ECOLI

8. R83ED5B3, EC 1.4.1.13
   H(+) + 2-oxoglutarate + L-glutamine + NADPH -> NADP(+) + 2 L-glutamate  (cytoplasm)
   Genes: GLTB_ECOLI and GLTD_ECOLI

9. R288ABFC2, EC 1.4.1.13, 1.4.7.1, 3.5.1.2, 3.5.1.38, 4.3.3.6, 6.3.4.2, 6.3.5.2, 6.3.5.4, 6.3.5.5
   H2O + L-glutamine -> NH4(+) + L-glutamate  (periplasmic space)
   Genes: ASPG2_ECOLI

10. R396FA75E, EC 3.5.1.1, 3.5.1.38, 3.5.5.4
   L-asparagine + H2O -> NH4(+) + L-aspartate  (periplasmic space)
   Genes: ASPG2_ECOLI

Subsystem: seed:Glutamine, Glutamate, Aspartate and Asparagine Biosynthesis/Glutamate to Glutamine